Metabolic pathways - Enterobacter hormaechei subsp. xiangfangensis 34399 (part 4 of 10)
KEGG pathway eclx01100
Organism: Enterobacter hormaechei subsp. xiangfangensis 34399 (Prokaryotes > Bacteria > Enterobacteria > Enterobacter)
Projected from a reference pathway through KEGG orthologs, so not all of it need apply to this organism.

## Pyridoxal phosphate biosynthesis, erythrose-4P => pyridoxal-P (module M00124, complete in this genome)
2. 4-Phospho-D-erythronate <=> 2-Oxo-3-hydroxy-4-phosphobutanoate. 4-Phospho-D-erythronate + NAD+ <=> 2-Oxo-3-hydroxy-4-phosphobutanoate + NADH + H+ (R04210, EC 1.1.1.290). Catalysed by erythronate-4-phosphate dehydrogenase: LI66_15540.
3. 2-Oxo-3-hydroxy-4-phosphobutanoate <=> O-Phospho-4-hydroxy-L-threonine. O-Phospho-4-hydroxy-L-threonine + 2-Oxoglutarate <=> 2-Oxo-3-hydroxy-4-phosphobutanoate + L-Glutamate (R05085, EC 2.6.1.52). Catalysed by phosphoserine aminotransferase: LI66_07505.
4. O-Phospho-4-hydroxy-L-threonine <=> 2-Amino-3-oxo-4-phosphonooxybutyrate. O-Phospho-4-hydroxy-L-threonine + NAD+ <=> 2-Amino-3-oxo-4-phosphonooxybutyrate + NADH + H+ (R05681, EC 1.1.1.262). Catalysed by 4-hydroxythreonine-4-phosphate dehydrogenase: pdxA (LI66_03505).
5. 2-Amino-3-oxo-4-phosphonooxybutyrate <=> 3-Amino-2-oxopropyl phosphate. 2-Amino-3-oxo-4-phosphonooxybutyrate <=> 3-Amino-2-oxopropyl phosphate + CO2 (R07406, EC 1.1.1.262). Catalysed by 4-hydroxythreonine-4-phosphate dehydrogenase: pdxA.
6. 3-Amino-2-oxopropyl phosphate <=> Pyridoxine phosphate. 3-Amino-2-oxopropyl phosphate + 1-Deoxy-D-xylulose 5-phosphate <=> Pyridoxine phosphate + Orthophosphate + 2 H2O (R05838, EC 2.6.99.2). Catalysed by pyridoxine 5-phosphate synthase: LI66_16410.
7. Pyridoxine phosphate <=> Pyridoxal phosphate. Pyridoxine phosphate + Oxygen <=> Hydrogen peroxide + Pyridoxal phosphate (R00278, EC 1.4.3.5). Catalysed by pyridoxamine 5'-phosphate oxidase: LI66_09655.

## UDP-MurNAc biosynthesis, Fru-6P => UDP-MurNAc (module M00995, complete in this genome)
1. D-Fructose 6-phosphate <=> D-Glucosamine 6-phosphate. L-Glutamine + D-Fructose 6-phosphate <=> L-Glutamate + D-Glucosamine 6-phosphate (R00768, EC 2.6.1.16). Catalysed by glutamine---fructose-6-phosphate transaminase (isomerizing): LI66_22770.
2. D-Glucosamine 6-phosphate <=> alpha-D-Glucosamine 1-phosphate. alpha-D-Glucosamine 1-phosphate <=> D-Glucosamine 6-phosphate (R02060, EC 5.4.2.10). Catalysed by phosphoglucosamine mutase: glmM (LI66_19935).
3. alpha-D-Glucosamine 1-phosphate <=> N-Acetyl-alpha-D-glucosamine 1-phosphate. Acetyl-CoA + alpha-D-Glucosamine 1-phosphate <=> CoA + N-Acetyl-alpha-D-glucosamine 1-phosphate (R05332, EC 2.3.1.157). Catalysed by bifunctional UDP-N-acetylglucosamine pyrophosphorylase / glucosamine-1-phosphate N-acetyltransferase: glmU (LI66_22765).
4. N-Acetyl-alpha-D-glucosamine 1-phosphate <=> UDP-N-acetyl-alpha-D-glucosamine. UTP + N-Acetyl-alpha-D-glucosamine 1-phosphate <=> Diphosphate + UDP-N-acetyl-alpha-D-glucosamine (R00416, EC 2.7.7.23). Catalysed by bifunctional UDP-N-acetylglucosamine pyrophosphorylase / glucosamine-1-phosphate N-acetyltransferase: glmU.
5. UDP-N-acetyl-alpha-D-glucosamine <=> UDP-N-acetyl-3-(1-carboxyvinyl)-D-glucosamine. Phosphoenolpyruvate + UDP-N-acetyl-alpha-D-glucosamine <=> UDP-N-acetyl-3-(1-carboxyvinyl)-D-glucosamine + Orthophosphate (R00660, EC 2.5.1.7). Catalysed by UDP-N-acetylglucosamine 1-carboxyvinyltransferase: LI66_20010.
6. UDP-N-acetyl-3-(1-carboxyvinyl)-D-glucosamine <=> UDP-N-acetylmuramate. UDP-N-acetylmuramate + NAD+ <=> UDP-N-acetyl-3-(1-carboxyvinyl)-D-glucosamine + NADH + H+ (R03191, EC 1.3.1.98). Catalysed by UDP-N-acetylmuramate dehydrogenase: murB (LI66_21750). Alternatively: UDP-N-acetylmuramate + NADP+ <=> UDP-N-acetyl-3-(1-carboxyvinyl)-D-glucosamine + NADPH + H+ (R03192, EC 1.3.1.98). Catalysed by UDP-N-acetylmuramate dehydrogenase: murB.

## Tryptophan biosynthesis, chorismate => tryptophan (module M00023, complete in this genome)
1. Chorismate <=> Anthranilate. Chorismate + Ammonia <=> Anthranilate + Pyruvate + H2O (R00985, EC 4.1.3.27). Catalysed by anthranilate synthase component I: LI66_12260; anthranilate synthase/phosphoribosyltransferase: LI66_12265. Alternatively: Chorismate + L-Glutamine <=> Anthranilate + Pyruvate + L-Glutamate (R00986, EC 4.1.3.27). Catalysed by anthranilate synthase component I: LI66_12260; anthranilate synthase/phosphoribosyltransferase: LI66_12265.
2. Anthranilate <=> N-(5-Phospho-D-ribosyl)anthranilate. N-(5-Phospho-D-ribosyl)anthranilate + Diphosphate <=> Anthranilate + 5-Phospho-alpha-D-ribose 1-diphosphate (R01073, EC 2.4.2.18). Catalysed by anthranilate synthase/phosphoribosyltransferase: LI66_12265.
3. N-(5-Phospho-D-ribosyl)anthranilate <=> 1-(2-Carboxyphenylamino)-1-deoxy-D-ribulose 5-phosphate (R03509, EC 5.3.1.24). Catalysed by indole-3-glycerol phosphate synthase / phosphoribosylanthranilate isomerase: LI66_12270.
4. 1-(2-Carboxyphenylamino)-1-deoxy-D-ribulose 5-phosphate <=> Indoleglycerol phosphate. 1-(2-Carboxyphenylamino)-1-deoxy-D-ribulose 5-phosphate <=> Indoleglycerol phosphate + CO2 + H2O (R03508, EC 4.1.1.48). Catalysed by indole-3-glycerol phosphate synthase / phosphoribosylanthranilate isomerase: LI66_12270.
5. Indoleglycerol phosphate <=> L-Tryptophan. L-Serine + Indoleglycerol phosphate <=> L-Tryptophan + D-Glyceraldehyde 3-phosphate + H2O (R02722, EC 4.2.1.20). Catalysed by tryptophan synthase alpha chain: LI66_12280; tryptophan synthase beta chain: LI66_12275.

## De novo pyrimidine biosynthesis, glutamine (+ PRPP) => UMP (module M00051, complete in this genome)
1. L-Glutamine <=> Carbamoyl phosphate. 2 ATP + L-Glutamine + HCO3- + H2O <=> 2 ADP + Orthophosphate + L-Glutamate + Carbamoyl phosphate (R00575, EC 6.3.5.5). Catalysed by carbamoyl-phosphate synthase large subunit: carB (LI66_03460); carbamoyl-phosphate synthase small subunit: LI66_03455.
2. Carbamoyl phosphate <=> N-Carbamoyl-L-aspartate. Carbamoyl phosphate + L-Aspartate <=> Orthophosphate + N-Carbamoyl-L-aspartate (R01397, EC 2.1.3.2). Catalysed by aspartate carbamoyltransferase catalytic subunit: LI66_02505; aspartate carbamoyltransferase regulatory subunit: LI66_02500.
3. N-Carbamoyl-L-aspartate <=> (S)-Dihydroorotate. (S)-Dihydroorotate + H2O <=> N-Carbamoyl-L-aspartate (R01993, EC 3.5.2.3). Catalysed by dihydroorotase: LI66_02430, LI66_08125.
4. (S)-Dihydroorotate <=> Orotate. (S)-Dihydroorotate + Quinone <=> Orotate + Hydroquinone (R01868, EC 1.3.5.2). Catalysed by dihydroorotate dehydrogenase: LI66_07655.
5. Orotate + 5-Phospho-alpha-D-ribose 1-diphosphate <=> Orotidine 5'-phosphate. Orotidine 5'-phosphate + Diphosphate <=> Orotate + 5-Phospho-alpha-D-ribose 1-diphosphate (R01870, EC 2.4.2.10). Catalysed by orotate phosphoribosyltransferase: pyrE (LI66_00620).
6. Orotidine 5'-phosphate <=> UMP. Orotidine 5'-phosphate <=> UMP + CO2 (R00965, EC 4.1.1.23). Catalysed by orotidine-5'-phosphate decarboxylase: LI66_12170.

## Glyoxylate cycle (module M00012, complete in this genome)
1. Acetyl-CoA + Oxaloacetate <=> Citrate. Reaction R00351 (gltA), as in step 1 of module M00009.
2. Citrate <=> cis-Aconitate. Reaction R01325 (LI66_12195, LI66_03830), as in step 2 of module M00009.
3. cis-Aconitate <=> Isocitrate. Reaction R01900 (LI66_12195, LI66_03830), as in step 2 of module M00009.
4. Isocitrate <=> Glyoxylate. Isocitrate <=> Succinate + Glyoxylate (R00479, EC 4.1.3.1). Catalysed by isocitrate/methylisocitrate lyase: LI66_01395.
5. Acetyl-CoA + Glyoxylate <=> (S)-Malate. (S)-Malate + CoA <=> Acetyl-CoA + H2O + Glyoxylate (R00472, EC 2.3.3.9). Catalysed by malate synthase: LI66_01390.
6. (S)-Malate <=> Oxaloacetate. Reaction R00342 (LI66_20245), as in step 10 of module M00009.

## Trehalose biosynthesis, D-glucose-1P => trehalose (module M00565, complete in this genome)
1. D-Glucose 1-phosphate <=> ADP-glucose. ATP + D-Glucose 1-phosphate <=> Diphosphate + ADP-glucose (R00948, EC 2.7.7.27). Catalysed by glucose-1-phosphate adenylyltransferase: glgC (LI66_21095).
2. ADP-glucose <=> Amylose. ADP-glucose + Amylose <=> ADP + Amylose (R02421, EC 2.4.1.21). Catalysed by starch synthase: glgA (LI66_21090).
3. Amylose <=> Starch (R02110, EC 2.4.1.18). Catalysed by 1,4-alpha-glucan branching enzyme: LI66_21105.
4. Starch <=> Maltodextrin. Starch + n H2O <=> (n+1) Maltodextrin (R11261, EC 3.2.1.68). Catalysed by isoamylase: LI66_10940.
5. Maltodextrin <=> 1-alpha-D-[(1->4)-alpha-D-Glucosyl](n-1)-alpha-D-glucopyranoside (R01824, EC 5.4.99.15). Catalysed by (1->4)-alpha-D-glucan 1-alpha-D-glucosylmutase: LI66_10945.
6. 1-alpha-D-[(1->4)-alpha-D-Glucosyl](n-1)-alpha-D-glucopyranoside <=> alpha,alpha-Trehalose. 1-alpha-D-[(1->4)-alpha-D-Glucosyl](n-1)-alpha-D-glucopyranoside + H2O <=> alpha,alpha-Trehalose + Maltodextrin (R11256, EC 3.2.1.141). Catalysed by maltooligosyltrehalose trehalohydrolase: LI66_10950.

## Pyrimidine deoxyribonucleotide biosynthesis, UDP => dTTP (module M00938, complete in this genome)
1. UDP <=> dUDP. Reaction R02018 (LI66_15170, LI66_17440, LI66_23650, LI66_15175, LI66_17445, LI66_23645), as in step 7 of module M00053.
2. dUDP <=> dUTP. Reaction R02331 (LI66_16190), as in step 8 of module M00053.
3. dUTP <=> dUMP. dUTP + H2O <=> dUMP + Diphosphate (R02100, EC 3.6.1.23). Catalysed by dUTP diphosphatase: LI66_00630.
4. dUMP <=> dTMP. dUMP + 5,10-Methylenetetrahydrofolate <=> Dihydrofolate + dTMP (R02101, EC 2.1.1.45). Catalysed by thymidylate synthase: LI66_18140.
5. dTMP <=> dTDP. ATP + dTMP <=> ADP + dTDP (R02094, EC 2.7.4.9). Catalysed by dTMP kinase: LI66_08305.
6. dTDP <=> dTTP. ATP + dTDP <=> ADP + dTTP (R02093, EC 2.7.4.6). Catalysed by nucleoside-diphosphate kinase: LI66_16190.

## Ornithine biosynthesis, glutamate => ornithine (module M00028, complete in this genome)
1. L-Glutamate <=> N-Acetyl-L-glutamate. Acetyl-CoA + L-Glutamate <=> CoA + N-Acetyl-L-glutamate (R00259, EC 2.3.1.1). Catalysed by amino-acid N-acetyltransferase: LI66_18095.
2. N-Acetyl-L-glutamate <=> N-Acetyl-L-glutamate 5-phosphate. ATP + N-Acetyl-L-glutamate <=> ADP + N-Acetyl-L-glutamate 5-phosphate (R02649, EC 2.7.2.8). Catalysed by acetylglutamate kinase: LI66_22155.
3. N-Acetyl-L-glutamate 5-phosphate <=> N-Acetyl-L-glutamate 5-semialdehyde. N-Acetyl-L-glutamate 5-semialdehyde + Orthophosphate + NADP+ <=> N-Acetyl-L-glutamate 5-phosphate + NADPH + H+ (R03443, EC 1.2.1.38). Catalysed by N-acetyl-gamma-glutamyl-phosphate reductase: LI66_22160.
4. N-Acetyl-L-glutamate 5-semialdehyde <=> N-Acetylornithine. N-Acetylornithine + 2-Oxoglutarate <=> N-Acetyl-L-glutamate 5-semialdehyde + L-Glutamate (R02283, EC 2.6.1.11). Catalysed by acetylornithine/N-succinyldiaminopimelate aminotransferase: argD.
5. N-Acetylornithine <=> L-Ornithine. N-Acetylornithine + H2O <=> Acetate + L-Ornithine (R00669, EC 3.5.1.16). Catalysed by acetylornithine deacetylase: LI66_22165.

## Guanine ribonucleotide biosynthesis, IMP => GDP,GTP (module M00050, complete in this genome)
1. IMP <=> Xanthosine 5'-phosphate. IMP + NAD+ + H2O <=> Xanthosine 5'-phosphate + NADH + H+ (R01130, EC 1.1.1.205). Catalysed by IMP dehydrogenase: LI66_16125.
2. Xanthosine 5'-phosphate <=> GMP. ATP + Xanthosine 5'-phosphate + Ammonia <=> AMP + Diphosphate + GMP (R01230, EC 6.3.5.2). Catalysed by GMP synthase (glutamine-hydrolysing): guaA (LI66_16120). Alternatively: ATP + Xanthosine 5'-phosphate + L-Glutamine + H2O <=> AMP + Diphosphate + GMP + L-Glutamate (R01231, EC 6.3.5.2). Catalysed by GMP synthase (glutamine-hydrolysing): guaA.
3. GMP <=> GDP. ATP + GMP <=> ADP + GDP (R00332, EC 2.7.4.8). Catalysed by guanylate kinase: gmk (LI66_00560).
4. GDP <=> GTP. ATP + GDP <=> ADP + GTP (R00330, EC 2.7.4.6). Catalysed by nucleoside-diphosphate kinase: LI66_16190.

## Pyrimidine ribonucleotide biosynthesis, UMP => UDP/UTP,CDP/CTP (module M00052, complete in this genome)
1. UMP <=> UDP. ATP + UMP <=> ADP + UDP (R00158, EC 2.7.4.22). Catalysed by uridylate kinase: LI66_04080.
2. UDP <=> UTP. ATP + UDP <=> ADP + UTP (R00156, EC 2.7.4.6). Catalysed by nucleoside-diphosphate kinase: LI66_16190.
3. UTP <=> CTP. ATP + UTP + Ammonia <=> ADP + Orthophosphate + CTP (R00571, EC 6.3.4.2). Catalysed by CTP synthase: pyrG (LI66_17940). Alternatively: ATP + UTP + L-Glutamine + H2O <=> ADP + Orthophosphate + CTP + L-Glutamate (R00573, EC 6.3.4.2). Catalysed by CTP synthase: pyrG.
4. CTP <=> CDP. ATP + CDP <=> ADP + CTP (R00570, EC 2.7.4.6). Catalysed by nucleoside-diphosphate kinase: LI66_16190.

## Glucuronate degradation, glucuronate => pyruvate + glyceraldehyde-3P (module M00061, complete in this genome)
1. D-Glucuronate <=> D-Fructuronate (R01482, EC 5.3.1.12). Catalysed by glucuronate isomerase: LI66_19580.
2. D-Fructuronate <=> D-Mannonate. D-Mannonate + NAD+ <=> D-Fructuronate + NADH + H+ (R02454, EC 1.1.1.57). Catalysed by fructuronate reductase: LI66_10100.
3. D-Mannonate <=> 2-Dehydro-3-deoxy-D-gluconate. D-Mannonate <=> 2-Dehydro-3-deoxy-D-gluconate + H2O (R05606, EC 4.2.1.8). Catalysed by mannonate dehydratase: LI66_15000; mannonate dehydratase: LI66_10085.
4. 2-Dehydro-3-deoxy-D-gluconate <=> 2-Dehydro-3-deoxy-6-phospho-D-gluconate. ATP + 2-Dehydro-3-deoxy-D-gluconate <=> ADP + 2-Dehydro-3-deoxy-6-phospho-D-gluconate (R01541, EC 2.7.1.45). Catalysed by 2-dehydro-3-deoxygluconokinase: LI66_01125, LI66_21680.
5. 2-Dehydro-3-deoxy-6-phospho-D-gluconate <=> Pyruvate + D-Glyceraldehyde 3-phosphate. 2-Dehydro-3-deoxy-6-phospho-D-gluconate <=> D-Glyceraldehyde 3-phosphate + Pyruvate (R05605, EC 4.1.2.14). Catalysed by 2-dehydro-3-deoxyphosphogluconate aldolase / (4S)-4-hydroxy-2-oxoglutarate aldolase: LI66_13600.

## ADP-LDmanHep biosynthesis, sedoheptulose-7P => ADP-LDmanHep (module M00064, complete in this genome)
1. Sedoheptulose 7-phosphate <=> D-glycero-beta-D-manno-Heptose 7-phosphate (R05645, EC 5.3.1.28). Catalysed by D-sedoheptulose 7-phosphate isomerase: gmhA (LI66_04325).
2. D-glycero-beta-D-manno-Heptose 7-phosphate <=> D-glycero-beta-D-manno-Heptose 1,7-bisphosphate. ATP + D-glycero-beta-D-manno-Heptose 7-phosphate <=> ADP + D-glycero-beta-D-manno-Heptose 1,7-bisphosphate (R05646, EC 2.7.1.167). Catalysed by D-beta-D-heptose 7-phosphate kinase / D-beta-D-heptose 1-phosphate adenosyltransferase: LI66_19350.
3. D-glycero-beta-D-manno-Heptose 1,7-bisphosphate <=> D-glycero-beta-D-manno-Heptose 1-phosphate. D-glycero-beta-D-manno-Heptose 1,7-bisphosphate + H2O <=> D-glycero-beta-D-manno-Heptose 1-phosphate + Orthophosphate (R05647, EC 3.1.3.82). Catalysed by D-glycero-D-manno-heptose 1,7-bisphosphate phosphatase: LI66_04225.
4. D-glycero-beta-D-manno-Heptose 1-phosphate <=> ADP-D-glycero-beta-D-manno-heptose. ATP + D-glycero-beta-D-manno-Heptose 1-phosphate <=> Diphosphate + ADP-D-glycero-beta-D-manno-heptose (R05644, EC 2.7.7.70). Catalysed by D-beta-D-heptose 7-phosphate kinase / D-beta-D-heptose 1-phosphate adenosyltransferase: LI66_19350.
5. ADP-D-glycero-beta-D-manno-heptose <=> ADP-L-glycero-beta-D-manno-heptose (R05176, EC 5.1.3.20). Catalysed by ADP-L-glycero-D-manno-heptose 6-epimerase: rfaD (LI66_00725).

## Pantothenate biosynthesis, valine/L-aspartate => pantothenate (module M00119, complete in this genome)
1. L-Valine <=> 3-Methyl-2-oxobutanoic acid. Reaction R01214 (LI66_22050), as in step 5 of module M00019.
2. 3-Methyl-2-oxobutanoic acid <=> 2-Dehydropantoate. 5,10-Methylenetetrahydrofolate + 3-Methyl-2-oxobutanoic acid + H2O <=> Tetrahydrofolate + 2-Dehydropantoate (R01226, EC 2.1.2.11). Catalysed by 3-methyl-2-oxobutanoate hydroxymethyltransferase: panB (LI66_03940).
3. 2-Dehydropantoate <=> (R)-Pantoate. (R)-Pantoate + NADP+ <=> 2-Dehydropantoate + NADPH + H+ (R02472, EC 1.1.1.169). Catalysed by 2-dehydropantoate 2-reductase: LI66_04805, LI66_05490.
4. New starting compound: L-Aspartate <=> beta-Alanine. L-Aspartate <=> beta-Alanine + CO2 (R00489, EC 4.1.1.11). Catalysed by aspartate 1-decarboxylase: LI66_03930.
5. (R)-Pantoate + beta-Alanine <=> Pantothenate. ATP + (R)-Pantoate + beta-Alanine <=> AMP + Diphosphate + Pantothenate (R02473, EC 6.3.2.1). Catalysed by pantoate--beta-alanine ligase: panC (LI66_03935).

## Coenzyme A biosynthesis, pantothenate => CoA (module M00120, complete in this genome)
1. Pantothenate <=> D-4'-Phosphopantothenate. ATP + Pantothenate <=> ADP + D-4'-Phosphopantothenate (R03018, EC 2.7.1.33). Catalysed by type I pantothenate kinase: LI66_01205.
2. D-4'-Phosphopantothenate <=> (R)-4'-Phosphopantothenoyl-L-cysteine. CTP + D-4'-Phosphopantothenate + L-Cysteine <=> CMP + Diphosphate + (R)-4'-Phosphopantothenoyl-L-cysteine (R04231, EC 6.3.2.5). Catalysed by phosphopantothenoylcysteine decarboxylase / phosphopantothenate---cysteine ligase: LI66_00635.
3. (R)-4'-Phosphopantothenoyl-L-cysteine <=> Pantetheine 4'-phosphate. (R)-4'-Phosphopantothenoyl-L-cysteine <=> Pantetheine 4'-phosphate + CO2 (R03269, EC 4.1.1.36). Catalysed by phosphopantothenoylcysteine decarboxylase / phosphopantothenate---cysteine ligase: LI66_00635.
4. Pantetheine 4'-phosphate <=> Dephospho-CoA. ATP + Pantetheine 4'-phosphate <=> Diphosphate + Dephospho-CoA (R03035, EC 2.7.7.3). Catalysed by pantetheine-phosphate adenylyltransferase: coaD (LI66_00660).
5. Dephospho-CoA <=> CoA. ATP + Dephospho-CoA <=> ADP + CoA (R00130, EC 2.7.1.24). Catalysed by dephospho-CoA kinase: coaE (LI66_03740).

## Biotin biosynthesis, pimeloyl-ACP/CoA => biotin (module M00123, complete in this genome)
1. Pimeloyl-[acyl-carrier protein] <=> 8-Amino-7-oxononanoate. Pimeloyl-[acyl-carrier protein] + L-Alanine <=> 8-Amino-7-oxononanoate + Acyl-carrier protein + CO2 (R10124, EC 2.3.1.47). Catalysed by 8-amino-7-oxononanoate synthase: LI66_06505.
2. New starting compound: Pimeloyl-CoA <=> 8-Amino-7-oxononanoate. Pimeloyl-CoA + L-Alanine <=> 8-Amino-7-oxononanoate + CoA + CO2 (R03210, EC 2.3.1.47). Catalysed by 8-amino-7-oxononanoate synthase: LI66_06505.
3. 8-Amino-7-oxononanoate <=> 7,8-Diaminononanoate. S-Adenosyl-L-methionine + 8-Amino-7-oxononanoate <=> S-Adenosyl-4-methylthio-2-oxobutanoate + 7,8-Diaminononanoate (R03231, EC 2.6.1.62). Catalysed by adenosylmethionine---8-amino-7-oxononanoate aminotransferase: LI66_06495.
4. 7,8-Diaminononanoate <=> Dethiobiotin. ATP + 7,8-Diaminononanoate + CO2 <=> ADP + Orthophosphate + Dethiobiotin (R03182, EC 6.3.3.3). Catalysed by dethiobiotin synthetase: bioD (LI66_06515), LI66_09985.
5. Dethiobiotin <=> Biotin. Dethiobiotin + Sulfur donor + 2 S-Adenosyl-L-methionine + 2 e- + 2 H+ <=> Biotin + 2 L-Methionine + 2 5'-Deoxyadenosine (R01078, EC 2.8.1.6). Catalysed by biotin synthase: LI66_06500.

## Homoprotocatechuate degradation, homoprotocatechuate => 2-oxohept-3-enedioate (module M00533, complete in this genome)
1. 3,4-Dihydroxyphenylacetate <=> 2-Hydroxy-5-carboxymethylmuconate semialdehyde. 3,4-Dihydroxyphenylacetate + Oxygen <=> 2-Hydroxy-5-carboxymethylmuconate semialdehyde (R03303, EC 1.13.11.15). Catalysed by 3,4-dihydroxyphenylacetate 2,3-dioxygenase: LI66_03050.
2. 2-Hydroxy-5-carboxymethylmuconate semialdehyde <=> 5-Carboxymethyl-2-hydroxymuconate. 2-Hydroxy-5-carboxymethylmuconate semialdehyde + NAD+ + H2O <=> 5-Carboxymethyl-2-hydroxymuconate + NADH + H+ (R04418, EC 1.2.1.60). Catalysed by 5-carboxymethyl-2-hydroxymuconic-semialdehyde dehydrogenase: LI66_03055.
3. 5-Carboxymethyl-2-hydroxymuconate <=> 5-Carboxy-2-oxohept-3-enedioate (R04379, EC 5.3.3.10). Catalysed by 5-carboxymethyl-2-hydroxymuconate isomerase: LI66_03045.
4. 5-Carboxy-2-oxohept-3-enedioate <=> 2-Hydroxyhepta-2,4-dienedioate. 5-Carboxy-2-oxohept-3-enedioate <=> 2-Hydroxyhepta-2,4-dienedioate + CO2 (R04380, EC 4.1.1.68). Catalysed by 5-oxopent-3-ene-1,2,5-tricarboxylate decarboxylase / 2-hydroxyhepta-2,4-diene-1,7-dioate isomerase: LI66_03060.
5. 2-Hydroxyhepta-2,4-dienedioate <=> 2-Oxohept-3-enedioate. 2-Oxohept-3-enedioate <=> 2-Hydroxyhepta-2,4-dienedioate (R04134, EC 5.3.3.-). Catalysed by 5-oxopent-3-ene-1,2,5-tricarboxylate decarboxylase / 2-hydroxyhepta-2,4-diene-1,7-dioate isomerase: LI66_03060.

## Ascorbate degradation, ascorbate => D-xylulose-5P (module M00550, complete in this genome)
1. Ascorbate <=> L-Ascorbate 6-phosphate. Protein N(pi)-phospho-L-histidine + Ascorbate <=> Protein histidine + L-Ascorbate 6-phosphate (R07671, EC 2.7.1.194). Catalysed by ascorbate PTS system EIIA or EIIAB component: LI66_02200, LI66_15425; ascorbate PTS system EIIB component: LI66_02195, LI66_15420; ascorbate PTS system EIIC component: LI66_02190, LI66_15415.
2. L-Ascorbate 6-phosphate <=> 3-Dehydro-L-gulonate 6-phosphate. L-Ascorbate 6-phosphate + H2O <=> 3-Dehydro-L-gulonate 6-phosphate (R07677, EC 3.1.1.-). Catalysed by L-ascorbate 6-phosphate lactonase: LI66_02185.
3. 3-Dehydro-L-gulonate 6-phosphate <=> L-Xylulose 5-phosphate. 3-Dehydro-L-gulonate 6-phosphate + H+ <=> L-Xylulose 5-phosphate + CO2 (R07125, EC 4.1.1.85). Catalysed by 3-dehydro-L-gulonate-6-phosphate decarboxylase: ulaD (LI66_02205), sgbH (LI66_21910).
4. L-Xylulose 5-phosphate <=> L-Ribulose 5-phosphate. L-Ribulose 5-phosphate <=> L-Xylulose 5-phosphate (R03244, EC 5.1.3.22). Catalysed by L-ribulose-5-phosphate 3-epimerase: LI66_02210, LI66_21915.
5. L-Ribulose 5-phosphate <=> D-Xylulose 5-phosphate (R05850, EC 5.1.3.4). Catalysed by L-ribulose-5-phosphate 4-epimerase: araD (LI66_02215), araD (LI66_03540), araD (LI66_21920).

## Galactonate degradation, De Ley-Doudoroff pathway, galactonate => glycerate-3P (module M00552, complete in this genome)
1. D-Galactonate <=> 2-Dehydro-3-deoxy-D-galactonate. D-Galactonate <=> 2-Dehydro-3-deoxy-D-galactonate + H2O (R03033, EC 4.2.1.6). Catalysed by galactonate dehydratase: LI66_00055.
2. 2-Dehydro-3-deoxy-D-galactonate <=> 2-Dehydro-3-deoxy-6-phospho-D-galactonate. ATP + 2-Dehydro-3-deoxy-D-galactonate <=> ADP + 2-Dehydro-3-deoxy-6-phospho-D-galactonate (R03387, EC 2.7.1.58). Catalysed by 2-dehydro-3-deoxygalactonokinase: LI66_00045.
3. 2-Dehydro-3-deoxy-6-phospho-D-galactonate <=> D-Glyceraldehyde 3-phosphate. 2-Dehydro-3-deoxy-6-phospho-D-galactonate <=> Pyruvate + D-Glyceraldehyde 3-phosphate (R01064, EC 4.1.2.21). Catalysed by 2-dehydro-3-deoxyphosphogalactonate aldolase: LI66_00050.
4. D-Glyceraldehyde 3-phosphate <=> 3-Phospho-D-glyceroyl phosphate. Reaction R01061 (LI66_08895, LI66_12920), as in step 6 of module M00001.
5. 3-Phospho-D-glyceroyl phosphate <=> 3-Phospho-D-glycerate. Reaction R01512 (LI66_18615), as in step 7 of module M00001.

## Galacturonate degradation, bacteria, galacturonate => pyruvate + glyceraldehyde-3P (module M00631, complete in this genome)
1. D-Galacturonate <=> D-Tagaturonate (R01983, EC 5.3.1.12). Catalysed by glucuronate isomerase: LI66_19580.
2. D-Tagaturonate <=> D-Altronate. D-Altronate + NAD+ <=> D-Tagaturonate + NADH + H+ (R02555, EC 1.1.1.58). Catalysed by tagaturonate reductase: LI66_10765.
3. D-Altronate <=> 2-Dehydro-3-deoxy-D-gluconate. D-Altronate <=> 2-Dehydro-3-deoxy-D-gluconate + H2O (R01540, EC 4.2.1.7). Catalysed by altronate hydrolase: LI66_19575.
4. 2-Dehydro-3-deoxy-D-gluconate <=> 2-Dehydro-3-deoxy-6-phospho-D-gluconate. Reaction R01541 (LI66_01125, LI66_21680), as in step 4 of module M00061.
5. 2-Dehydro-3-deoxy-6-phospho-D-gluconate <=> Pyruvate + D-Glyceraldehyde 3-phosphate. Reaction R05605 (LI66_13600), as in step 5 of module M00061.

## Arginine succinyltransferase pathway, arginine => glutamate (module M00879, complete in this genome)
1. L-Arginine <=> N2-Succinyl-L-arginine. Succinyl-CoA + L-Arginine <=> CoA + N2-Succinyl-L-arginine (R00832, EC 2.3.1.109). Catalysed by arginine N-succinyltransferase: LI66_09005.
2. N2-Succinyl-L-arginine <=> N2-Succinyl-L-ornithine. N2-Succinyl-L-arginine + 2 H2O <=> N2-Succinyl-L-ornithine + CO2 + 2 Ammonia (R04189, EC 3.5.3.23). Catalysed by succinylarginine dihydrolase: LI66_09015.
3. N2-Succinyl-L-ornithine <=> N-Succinyl-L-glutamate 5-semialdehyde. N2-Succinyl-L-ornithine + 2-Oxoglutarate <=> N-Succinyl-L-glutamate 5-semialdehyde + L-Glutamate (R04217, EC 2.6.1.81). Catalysed by succinylornithine aminotransferase: LI66_09000.
4. N-Succinyl-L-glutamate 5-semialdehyde <=> N-Succinyl-L-glutamate. N-Succinyl-L-glutamate 5-semialdehyde + NAD+ + H2O <=> N-Succinyl-L-glutamate + NADH + H+ (R05049, EC 1.2.1.71). Catalysed by succinylglutamic semialdehyde dehydrogenase: astD (LI66_09010).
5. N-Succinyl-L-glutamate <=> L-Glutamate. N-Succinyl-L-glutamate + H2O <=> L-Glutamate + Succinate (R00411, EC 3.5.1.96). Catalysed by succinylglutamate desuccinylase: LI66_09020.

## Molybdenum cofactor biosynthesis, GTP => molybdenum cofactor (module M00880, complete in this genome)
1. GTP <=> (8S)-3',8-Cyclo-7,8-dihydroguanosine 5'-triphosphate. GTP + S-Adenosyl-L-methionine + Reduced acceptor <=> (8S)-3',8-Cyclo-7,8-dihydroguanosine 5'-triphosphate + 5'-Deoxyadenosine + L-Methionine + Acceptor (R09394, EC 4.1.99.22). Catalysed by GTP 3',8-cyclase: moaA (LI66_06535).
2. (8S)-3',8-Cyclo-7,8-dihydroguanosine 5'-triphosphate <=> Precursor Z. (8S)-3',8-Cyclo-7,8-dihydroguanosine 5'-triphosphate + H2O <=> Precursor Z + Diphosphate (R11372, EC 4.6.1.17). Catalysed by cyclic pyranopterin monophosphate synthase: moaC (LI66_06545).
3. Precursor Z <=> Molybdopterin. Precursor Z + 2 Thiocarboxy-[sulfur-carrier protein] <=> Molybdopterin + 2 Sulfur-carrier protein (R09395, EC 2.8.1.12). Catalysed by molybdopterin synthase catalytic subunit: moaE (LI66_06555).
4. Molybdopterin <=> Adenylated molybdopterin. ATP + Molybdopterin <=> Diphosphate + Adenylated molybdopterin (R09726, EC 2.7.7.75). Catalysed by molybdopterin adenylyltransferase: LI66_06540; molybdopterin adenylyltransferase: mogA (LI66_03380).
5. Adenylated molybdopterin <=> Molybdoenzyme molybdenum cofactor. Adenylated molybdopterin + Molybdate <=> Molybdoenzyme molybdenum cofactor + AMP + H2O (R09735, EC 2.10.1.1). Catalysed by molybdopterin molybdotransferase: LI66_07015.

## Pyrimidine degradation, uracil => 3-hydroxypropanoate (module M00939, complete in this genome)
1. Uracil <=> (Z)-3-Ureidoacrylate peracid. Uracil + Reduced FMN + Oxygen <=> (Z)-3-Ureidoacrylate peracid + FMN (R09936, EC 1.14.99.46). Catalysed by pyrimidine oxygenase: LI66_07890; flavin reductase: LI66_07865.
2. (Z)-3-Ureidoacrylate peracid <=> (Z)-3-Peroxyaminoacrylate. (Z)-3-Ureidoacrylate peracid + H2O <=> (Z)-3-Peroxyaminoacrylate + Carbamate (R09947, EC 3.5.1.110). Catalysed by ureidoacrylate peracid hydrolase: LI66_07885.
3. (Z)-3-Peroxyaminoacrylate <=> Aminoacrylate (R09982). Catalysed by aminoacrylate peracid reductase: LI66_07880.
4. Aminoacrylate <=> 3-Oxopropanoate. Aminoacrylate + H2O <=> 3-Oxopropanoate + Ammonia (R09983, EC 3.5.1.-). Catalysed by aminoacrylate hydrolase: LI66_07875.
5. 3-Oxopropanoate <=> 3-Hydroxypropanoate. 3-Hydroxypropanoate + NADP+ <=> 3-Oxopropanoate + NADPH + H+ (R09289, EC 1.1.1.-). Catalysed by 3-hydroxypropanoate dehydrogenase: LI66_07870; 3-hydroxy acid dehydrogenase / malonic semialdehyde reductase: LI66_10120.

## Adenine ribonucleotide biosynthesis, IMP => ADP,ATP (module M00049, complete in this genome)
1. IMP <=> N6-(1,2-Dicarboxyethyl)-AMP. GTP + IMP + L-Aspartate <=> GDP + Orthophosphate + N6-(1,2-Dicarboxyethyl)-AMP (R01135, EC 6.3.4.4). Catalysed by adenylosuccinate synthase: LI66_02130.
2. N6-(1,2-Dicarboxyethyl)-AMP <=> AMP. N6-(1,2-Dicarboxyethyl)-AMP <=> Fumarate + AMP (R01083, EC 4.3.2.2). Catalysed by adenylosuccinate lyase: LI66_08470.
3. AMP <=> ADP. ATP + AMP <=> 2 ADP (R00127, EC 2.7.4.3). Catalysed by adenylate kinase: adk (LI66_05160).
4. ADP <=> ATP. ATP + NDP <=> ADP + Nucleoside triphosphate (R00331, EC 2.7.4.6). Catalysed by nucleoside-diphosphate kinase: LI66_16190.

## Polyamine biosynthesis, arginine => agmatine => putrescine => spermidine (module M00133, complete in this genome)
1. L-Arginine <=> Agmatine. L-Arginine <=> Agmatine + CO2 (R00566, EC 4.1.1.19). Catalysed by arginine decarboxylase: LI66_18715.
2. Agmatine <=> Putrescine. Agmatine + H2O <=> Putrescine + Urea (R01157, EC 3.5.3.11). Catalysed by agmatinase: LI66_18710.
3. New starting compound: S-Adenosyl-L-methionine <=> S-Adenosylmethioninamine. Reaction R00178 (LI66_03840), as in step 2 of module M00034.
4. S-Adenosylmethioninamine + Putrescine <=> Spermidine. Reaction R01920 (LI66_03845), as in step 3 of module M00034.

## CMP-KDO biosynthesis, ribulose-5P => CMP-KDO (module M00063, complete in this genome)
1. D-Ribulose 5-phosphate <=> D-Arabinose 5-phosphate. D-Arabinose 5-phosphate <=> D-Ribulose 5-phosphate (R01530, EC 5.3.1.13). Catalysed by arabinose-5-phosphate isomerase: LI66_20050.
2. D-Arabinose 5-phosphate <=> 3-Deoxy-D-manno-octulosonate 8-phosphate. 3-Deoxy-D-manno-octulosonate 8-phosphate + Orthophosphate <=> Phosphoenolpyruvate + D-Arabinose 5-phosphate + H2O (R03254, EC 2.5.1.55). Catalysed by 2-dehydro-3-deoxyphosphooctonate aldolase (KDO 8-P synthase): LI66_12545.
3. 3-Deoxy-D-manno-octulosonate 8-phosphate <=> 3-Deoxy-D-manno-octulosonate. 3-Deoxy-D-manno-octulosonate 8-phosphate + H2O <=> 3-Deoxy-D-manno-octulosonate + Orthophosphate (R03350, EC 3.1.3.45). Catalysed by 3-deoxy-D-manno-octulosonate 8-phosphate phosphatase (KDO 8-P phosphatase): LI66_20055.
4. 3-Deoxy-D-manno-octulosonate <=> CMP-3-deoxy-D-manno-octulosonate. CTP + 3-Deoxy-D-manno-octulosonate <=> Diphosphate + CMP-3-deoxy-D-manno-octulosonate (R03351, EC 2.7.7.38). Catalysed by 3-deoxy-manno-octulosonate cytidylyltransferase (CMP-KDO synthetase): LI66_07555.

## Histidine degradation, histidine => N-formiminoglutamate => glutamate (module M00045, complete in this genome)
1. L-Histidine <=> Urocanate. L-Histidine <=> Urocanate + Ammonia (R01168, EC 4.3.1.3). Catalysed by histidine ammonia-lyase: LI66_06485.
2. Urocanate <=> 4-Imidazolone-5-propanoate. 4-Imidazolone-5-propanoate <=> Urocanate + H2O (R02914, EC 4.2.1.49). Catalysed by urocanate hydratase: LI66_06480.
3. 4-Imidazolone-5-propanoate <=> N-Formimino-L-glutamate. 4-Imidazolone-5-propanoate + H2O <=> N-Formimino-L-glutamate (R02288, EC 3.5.2.7). Catalysed by imidazolonepropionase: LI66_06465.
4. N-Formimino-L-glutamate <=> N-Formyl-L-glutamate. Reaction R02286. No gene is listed for this step.
5. N-Formyl-L-glutamate <=> L-Glutamate. Reaction R00525. No gene is listed for this step.
